Alginate biosynthesis in an organism or community that the file does not name
Subsystem of SRR9222265.asm1 (Gibbons-Lab/2021_microbiome_course_data), a genome-scale metabolic model of an organism or community that the file does not name. It holds 4 reactions and 2 genes.
The model file names no subsystems; reactions are grouped by the subsystem or pathway that their identifiers have in BiGG, VMH, KEGG or MetaCyc, so a group may be only a fragment of its pathway.

- GDP-D-mannose + H2O + 2 Nicotinamide adenine dinucleotide -> GDP D mannuronate + 3 H+ + 2 Nicotinamide adenine dinucleotide - reduced in the cytosol. GDP mannose 6 dehydrogenase, encoded by k141_98_173.
- 5 GDP D mannuronate [cytosol] + H2O [cytosol] -> 5 GDP [cytosol] + 5 H+ [periplasm] + Prealginate KT2440 beta 1 4 linked copolymers of beta D mannuronic acid 5 units [periplasm]. Prealginate biosynthesis from KT2440, no gene assigned.
- 5 Acetyl-CoA [cytosol] + Prealginate KT2440 beta 1 4 linked copolymers of beta D mannuronic acid 5 units [periplasm] -> Alginate 5 units of D mannuronate completelly acetylated [periplasm] + 5 Coenzyme A [cytosol]. O Acetylation of Alginate  5 units   acetyl coa dependent, encoded by k141_193_66.
- Alginate 5 units of D mannuronate completelly acetylated [periplasm] -> Alginate 5 units of D mannuronate completelly acetylated [extracellular space]. Alginate secretion  AlgE dependent, no gene assigned.